Pentose and glucuronate interconversions in Halococcus morrhuae DSM1307
Subsystem of AGORA 1.03 Halococcus morrhuae DSM1307, a genome-scale metabolic model of Halococcus morrhuae DSM1307. It holds 5 reactions and 7 genes.

reaction | equation | compartment | EC | gene rule | PMID
ABTOXy: L-arabinitol:NADP oxidoreductase | L-arabinitol + NADP+ <-> L-arabinose + H+ + NADPH | cytosol | - | g.224181.CDS.2603 | -
DDGLK: 2-dehydro-3-deoxygluconokinase | 2-Dehydro-3-deoxy-D-gluconate + ATP -> 2-Dehydro-3-deoxy-D-gluconate 6-phosphate + ADP + H+ | cytosol | 2.7.1.178, 2.7.1.45 | g.224181.CDS.1115 or g.224181.CDS.1196 or g.224181.CDS.695 | -
DRIBI: D ribose aldose ketose isomerase | D-ribose <-> D-ribulose | cytosol | - | g.224181.CDS.3008 | -
UDPGDr: UDPglucoseNAD+ oxidoreductase | H2O + 2 NAD+ + UDPglucose <-> 3 H+ + 2 NADH + UDP-D-glucuronate | cytosol | - | g.224181.CDS.2369 | -
XYLI1: xylose isomerase | aldehydo-D-xylose <-> D-xylulose | cytosol | 5.3.1.5 | g.224181.CDS.869 | -